One subsystem of bin29.mdl (vicru93/Community-scale-metabolic-modelling-in-AD), a genome-scale metabolic model of an organism or community that the file does not name: 4 reactions and 6 genes.
The model file names no subsystems; reactions are grouped by the subsystem or pathway that their identifiers have in BiGG, VMH, KEGG or MetaCyc, so a group may be only a fragment of its pathway.

1. NADH dehydrogenase (menaquinone-8 & 0 protons), EC 1.6.5.3
   NADH + H+ + Menaquinone 8 => NAD + Menaquinol 8  (cytosol)
   Genes: bin29.fa_assembly.RAST.CDS.2329_mRNA and bin29.fa_assembly.RAST.CDS.2328_mRNA and bin29.fa_assembly.RAST.CDS.2329 and bin29.fa_assembly.RAST.CDS.2328

2. quinone reductase, EC 1.6.5.3, 1.6.5.2
   NADH + H+ + 2-Demethylmenaquinone 8 => NAD + 2-Demethylmenaquinol 8  (cytosol)
   Genes: bin29.fa_assembly.RAST.CDS.2329_mRNA and bin29.fa_assembly.RAST.CDS.2328_mRNA and bin29.fa_assembly.RAST.CDS.2329 and bin29.fa_assembly.RAST.CDS.2328

3. lactate oxidation, EC 1.1.2.3
   L-Lactate + Ubiquinone-8 => Pyruvate + Ubiquinol-8  (cytosol)
   Genes: bin29.fa_assembly.RAST.CDS.1589_mRNA and bin29.fa_assembly.RAST.CDS.1589

4. L-Lactate dehydrogenase (menaquinone), EC 1.1.2.3
   L-Lactate + Menaquinone 8 => Pyruvate + Menaquinol 8  (cytosol)
   Genes: bin29.fa_assembly.RAST.CDS.1589_mRNA and bin29.fa_assembly.RAST.CDS.1589

Subsystem: Oxidative Phosphorylation